A KEGG organism pathway
Organism: Dyella thiooxydans (Prokaryotes > Bacteria > other Gammaproteobacteria > Dyella) (part 3 of 7)
Projected from a reference pathway through KEGG orthologs, so not all of it need apply to this organism.

[Reaction sequence 21]
4. 2,5-Diamino-6-(5'-triphosphoryl-3',4'-trihydroxy-2'-oxopentyl)-amino-4-oxopyrimidine <=> 7,8-Dihydroneopterin 3'-triphosphate. Reaction R04639 (ATSB10_33440, ATSB10_16500), as in step 4 of reaction sequence 3.
5. 7,8-Dihydroneopterin 3'-triphosphate <=> 6-Carboxy-5,6,7,8-tetrahydropterin. 7,8-Dihydroneopterin 3'-triphosphate + H2O <=> 6-Carboxy-5,6,7,8-tetrahydropterin + Acetaldehyde + Triphosphate (R09959, EC 4.1.2.50). Catalysed by 6-pyruvoyltetrahydropterin/6-carboxytetrahydropterin synthase: ATSB10_27250.
6. 6-Carboxy-5,6,7,8-tetrahydropterin <=> 7-Carboxy-7-carbaguanine. 6-Carboxy-5,6,7,8-tetrahydropterin <=> 7-Carboxy-7-carbaguanine + Ammonia (R10002, EC 4.3.99.3). Catalysed by 7-carboxy-7-deazaguanine synthase: ATSB10_22140.
7. 7-Carboxy-7-carbaguanine <=> 7-Cyano-7-carbaguanine. 2 ATP + Ammonia + 7-Carboxy-7-carbaguanine <=> 2 AMP + 2 Diphosphate + 7-Cyano-7-carbaguanine (R09978, EC 6.3.4.20). Catalysed by 7-cyano-7-deazaguanine synthase: ATSB10_22130.
8. 7-Cyano-7-carbaguanine <=> 7-Aminomethyl-7-carbaguanine. 7-Aminomethyl-7-carbaguanine + 2 NADP+ <=> 7-Cyano-7-carbaguanine + 2 NADPH + 2 H+ (R07605, EC 1.7.1.13). Catalysed by 7-cyano-7-deazaguanine reductase: ATSB10_32060.

[Reaction sequence 22]
1. Phosphoenolpyruvate + D-Erythrose 4-phosphate <=> 2-Dehydro-3-deoxy-D-arabino-heptonate 7-phosphate. Phosphoenolpyruvate + D-Erythrose 4-phosphate + H2O <=> 2-Dehydro-3-deoxy-D-arabino-heptonate 7-phosphate + Orthophosphate (R01826, EC 2.5.1.54). Catalysed by 3-deoxy-7-phosphoheptulonate synthase: ATSB10_13210, ATSB10_19070.
2. 2-Dehydro-3-deoxy-D-arabino-heptonate 7-phosphate <=> 3-Dehydroquinate. 2-Dehydro-3-deoxy-D-arabino-heptonate 7-phosphate <=> 3-Dehydroquinate + Orthophosphate (R03083, EC 4.2.3.4). Catalysed by 3-dehydroquinate synthase: ATSB10_37160.
3. 3-Dehydroquinate <=> 3-Dehydroshikimate. 3-Dehydroquinate <=> 3-Dehydroshikimate + H2O (R03084, EC 4.2.1.10). Catalysed by 3-dehydroquinate dehydratase II: ATSB10_33780.
4. 3-Dehydroshikimate <=> Shikimate. Shikimate + NADP+ <=> 3-Dehydroshikimate + NADPH + H+ (R02413, EC 1.1.1.25). Catalysed by shikimate dehydrogenase: ATSB10_29050.
5. Shikimate <=> Shikimate 3-phosphate. ATP + Shikimate <=> ADP + Shikimate 3-phosphate (R02412, EC 2.7.1.71). Catalysed by shikimate kinase: ATSB10_37170.
6. Shikimate 3-phosphate <=> 5-O-(1-Carboxyvinyl)-3-phosphoshikimate. Phosphoenolpyruvate + Shikimate 3-phosphate <=> Orthophosphate + 5-O-(1-Carboxyvinyl)-3-phosphoshikimate (R03460, EC 2.5.1.19). Catalysed by 3-phosphoshikimate 1-carboxyvinyltransferase: ATSB10_06630.
7. 5-O-(1-Carboxyvinyl)-3-phosphoshikimate <=> Chorismate. 5-O-(1-Carboxyvinyl)-3-phosphoshikimate <=> Chorismate + Orthophosphate (R01714, EC 4.2.3.5). Catalysed by chorismate synthase: ATSB10_03310.

[Reaction sequence 23]
1. D-Fructose 6-phosphate <=> D-Glucosamine 6-phosphate. L-Glutamine + D-Fructose 6-phosphate <=> L-Glutamate + D-Glucosamine 6-phosphate (R00768, EC 2.6.1.16). Catalysed by glutamine---fructose-6-phosphate transaminase (isomerizing): ATSB10_31370, ATSB10_36110.
2. D-Glucosamine 6-phosphate <=> alpha-D-Glucosamine 1-phosphate. alpha-D-Glucosamine 1-phosphate <=> D-Glucosamine 6-phosphate (R02060, EC 5.4.2.10). Catalysed by phosphoglucosamine mutase: ATSB10_09050.
3. alpha-D-Glucosamine 1-phosphate <=> N-Acetyl-alpha-D-glucosamine 1-phosphate. Acetyl-CoA + alpha-D-Glucosamine 1-phosphate <=> CoA + N-Acetyl-alpha-D-glucosamine 1-phosphate (R05332, EC 2.3.1.157). Catalysed by bifunctional UDP-N-acetylglucosamine pyrophosphorylase / glucosamine-1-phosphate N-acetyltransferase: ATSB10_27130.
4. N-Acetyl-alpha-D-glucosamine 1-phosphate <=> UDP-N-acetyl-alpha-D-glucosamine. UTP + N-Acetyl-alpha-D-glucosamine 1-phosphate <=> Diphosphate + UDP-N-acetyl-alpha-D-glucosamine (R00416, EC 2.7.7.23). Catalysed by bifunctional UDP-N-acetylglucosamine pyrophosphorylase / glucosamine-1-phosphate N-acetyltransferase: ATSB10_27130.
5. UDP-N-acetyl-alpha-D-glucosamine <=> UDP-N-acetyl-3-(1-carboxyvinyl)-D-glucosamine. Phosphoenolpyruvate + UDP-N-acetyl-alpha-D-glucosamine <=> UDP-N-acetyl-3-(1-carboxyvinyl)-D-glucosamine + Orthophosphate (R00660, EC 2.5.1.7). Catalysed by UDP-N-acetylglucosamine 1-carboxyvinyltransferase: ATSB10_38580.
6. UDP-N-acetyl-3-(1-carboxyvinyl)-D-glucosamine <=> UDP-N-acetylmuramate. UDP-N-acetylmuramate + NAD+ <=> UDP-N-acetyl-3-(1-carboxyvinyl)-D-glucosamine + NADH + H+ (R03191, EC 1.3.1.98). Catalysed by UDP-N-acetylmuramate dehydrogenase: ATSB10_06880. Alternatively: UDP-N-acetylmuramate + NADP+ <=> UDP-N-acetyl-3-(1-carboxyvinyl)-D-glucosamine + NADPH + H+ (R03192, EC 1.3.1.98). Catalysed by UDP-N-acetylmuramate dehydrogenase: ATSB10_06880.

[Reaction sequence 24]
1. Chorismate <=> Anthranilate. Chorismate + Ammonia <=> Anthranilate + Pyruvate + H2O (R00985, EC 4.1.3.27). Catalysed by anthranilate synthase component I: ATSB10_24490; anthranilate synthase component II: ATSB10_24410. Alternatively: Chorismate + L-Glutamine <=> Anthranilate + Pyruvate + L-Glutamate (R00986, EC 4.1.3.27). Catalysed by anthranilate synthase component I: ATSB10_24490; anthranilate synthase component II: ATSB10_24410.
2. Anthranilate <=> N-(5-Phospho-D-ribosyl)anthranilate. N-(5-Phospho-D-ribosyl)anthranilate + Diphosphate <=> Anthranilate + 5-Phospho-alpha-D-ribose 1-diphosphate (R01073, EC 2.4.2.18). Catalysed by anthranilate phosphoribosyltransferase: ATSB10_24400.
3. N-(5-Phospho-D-ribosyl)anthranilate <=> 1-(2-Carboxyphenylamino)-1-deoxy-D-ribulose 5-phosphate (R03509, EC 5.3.1.24). Catalysed by phosphoribosylanthranilate isomerase: ATSB10_03370.
4. 1-(2-Carboxyphenylamino)-1-deoxy-D-ribulose 5-phosphate <=> Indoleglycerol phosphate. 1-(2-Carboxyphenylamino)-1-deoxy-D-ribulose 5-phosphate <=> Indoleglycerol phosphate + CO2 + H2O (R03508, EC 4.1.1.48). Catalysed by indole-3-glycerol phosphate synthase: ATSB10_24390.
5. Indoleglycerol phosphate <=> L-Tryptophan. L-Serine + Indoleglycerol phosphate <=> L-Tryptophan + D-Glyceraldehyde 3-phosphate + H2O (R02722, EC 4.2.1.20). Catalysed by tryptophan synthase alpha chain: ATSB10_03410; tryptophan synthase beta chain: ATSB10_03400.

[Reaction sequence 25]
1. Acetyl-CoA + Oxaloacetate <=> Citrate. Reaction R00351 (ATSB10_02160, ATSB10_23990, ATSB10_02180), as in step 1 of reaction sequence 4.
2. Citrate <=> cis-Aconitate. Reaction R01325 (ATSB10_06510, ATSB10_06490), as in step 2 of reaction sequence 4.
3. cis-Aconitate <=> Isocitrate. Reaction R01900 (ATSB10_06510, ATSB10_06490), as in step 2 of reaction sequence 4.
4. Isocitrate <=> Glyoxylate. Isocitrate <=> Succinate + Glyoxylate (R00479, EC 4.1.3.1). Catalysed by isocitrate/methylisocitrate lyase: ATSB10_26930.
5. Acetyl-CoA + Glyoxylate <=> (S)-Malate. (S)-Malate + CoA <=> Acetyl-CoA + H2O + Glyoxylate (R00472, EC 2.3.3.9). Catalysed by malate synthase: ATSB10_26920.
6. (S)-Malate <=> Oxaloacetate. Reaction R00342 (ATSB10_02090), as in step 10 of reaction sequence 4.

[Reaction sequence 26]
1. L-Aspartate <=> 4-Phospho-L-aspartate. Reaction R00480 (ATSB10_38160), as in step 1 of reaction sequence 11.
2. 4-Phospho-L-aspartate <=> L-Aspartate 4-semialdehyde. Reaction R02291 (ATSB10_03330), as in step 2 of reaction sequence 11.
3. L-Aspartate 4-semialdehyde <=> L-Homoserine. L-Homoserine + NAD+ <=> L-Aspartate 4-semialdehyde + NADH + H+ (R01773, EC 1.1.1.3). Catalysed by homoserine dehydrogenase: ATSB10_31280, ATSB10_36710. Alternatively: L-Homoserine + NADP+ <=> L-Aspartate 4-semialdehyde + NADPH + H+ (R01775, EC 1.1.1.3). Catalysed by homoserine dehydrogenase: ATSB10_31280, ATSB10_36710.
4. L-Homoserine <=> O-Phospho-L-homoserine. ATP + L-Homoserine <=> ADP + O-Phospho-L-homoserine (R01771, EC 2.7.1.39). Catalysed by homoserine kinase: ATSB10_31270.
5. O-Phospho-L-homoserine <=> L-Threonine. O-Phospho-L-homoserine + H2O <=> L-Threonine + Orthophosphate (R01466, EC 4.2.3.1). Catalysed by threonine synthase: ATSB10_31260.

[Reaction sequence 27]
1. UDP <=> dUDP. Reaction R02018 (ATSB10_32160, ATSB10_34540, ATSB10_32140), as in step 7 of reaction sequence 18.
2. dUDP <=> dUTP. Reaction R02331 (ATSB10_10890), as in step 8 of reaction sequence 18.
3. dUTP <=> dUMP. dUTP + H2O <=> dUMP + Diphosphate (R02100, EC 3.6.1.23). Catalysed by dUTP diphosphatase: ATSB10_30700.
4. dUMP <=> dTMP. dUMP + 5,10-Methylenetetrahydrofolate <=> Dihydrofolate + dTMP (R02101, EC 2.1.1.45). Catalysed by thymidylate synthase: ATSB10_21290.
5. dTMP <=> dTDP. ATP + dTMP <=> ADP + dTDP (R02094, EC 2.7.4.9). Catalysed by dTMP kinase: ATSB10_05690.
6. dTDP <=> dTTP. ATP + dTDP <=> ADP + dTTP (R02093, EC 2.7.4.6). Catalysed by nucleoside-diphosphate kinase: ATSB10_10890.

[Reaction sequence 28 (genes listed for only part of it)]
1. AMP <=> IMP. Reaction R00181. No gene is listed for this step.
2. IMP <=> Inosine. IMP + H2O <=> Inosine + Orthophosphate (R01126, EC 3.1.3.5). Catalysed by 5'-nucleotidase: ATSB10_11480; 5'/3'-nucleotidase: ATSB10_07990.
3. From the substrate of step 1: AMP <=> Adenosine. AMP + H2O <=> Adenosine + Orthophosphate (R00183, EC 3.1.3.5). Catalysed by 5'-nucleotidase: ATSB10_11480; 5'/3'-nucleotidase: ATSB10_07990.
4. Adenosine <=> Inosine. Adenosine + H2O <=> Inosine + Ammonia (R01560, EC 3.5.4.4). Catalysed by purine-nucleoside/S-methyl-5'-thioadenosine phosphorylase / adenosine deaminase: ATSB10_22360.
5. Inosine <=> Hypoxanthine. Inosine + Orthophosphate <=> Hypoxanthine + alpha-D-Ribose 1-phosphate (R01863, EC 2.4.2.1). Catalysed by purine-nucleoside/S-methyl-5'-thioadenosine phosphorylase / adenosine deaminase: ATSB10_22360.
6. Hypoxanthine <=> Xanthine. Hypoxanthine + NAD+ + H2O <=> Xanthine + NADH + H+ (R01768, EC 1.17.1.4). Catalysed by xanthine dehydrogenase YagR molybdenum-binding subunit: ATSB10_10390; xanthine dehydrogenase YagS FAD-binding subunit: ATSB10_10380; xanthine dehydrogenase YagT iron-sulfur-binding subunit: ATSB10_10370.
7. Xanthine <=> Urate. Xanthine + NAD+ + H2O <=> Urate + NADH + H+ (R02103, EC 1.17.1.4). Catalysed by xanthine dehydrogenase YagR molybdenum-binding subunit: ATSB10_10390; xanthine dehydrogenase YagS FAD-binding subunit: ATSB10_10380; xanthine dehydrogenase YagT iron-sulfur-binding subunit: ATSB10_10370.

[Reaction sequence 29]
1. IMP <=> Xanthosine 5'-phosphate. IMP + NAD+ + H2O <=> Xanthosine 5'-phosphate + NADH + H+ (R01130, EC 1.1.1.205). Catalysed by IMP dehydrogenase: ATSB10_10800.
2. Xanthosine 5'-phosphate <=> GMP. ATP + Xanthosine 5'-phosphate + Ammonia <=> AMP + Diphosphate + GMP (R01230, EC 6.3.5.2). Catalysed by GMP synthase (glutamine-hydrolysing): ATSB10_10780, ATSB10_30820. Alternatively: ATP + Xanthosine 5'-phosphate + L-Glutamine + H2O <=> AMP + Diphosphate + GMP + L-Glutamate (R01231, EC 6.3.5.2). Catalysed by GMP synthase (glutamine-hydrolysing): ATSB10_10780, ATSB10_30820.
3. GMP <=> GDP. ATP + GMP <=> ADP + GDP (R00332, EC 2.7.4.8). Catalysed by guanylate kinase: ATSB10_24120.
4. GDP <=> GTP. ATP + GDP <=> ADP + GTP (R00330, EC 2.7.4.6). Catalysed by nucleoside-diphosphate kinase: ATSB10_10890.

[Reaction sequence 30]
1. UMP <=> UDP. ATP + UMP <=> ADP + UDP (R00158, EC 2.7.4.22). Catalysed by uridylate kinase: ATSB10_18690.
2. UDP <=> UTP. ATP + UDP <=> ADP + UTP (R00156, EC 2.7.4.6). Catalysed by nucleoside-diphosphate kinase: ATSB10_10890.
3. UTP <=> CTP. ATP + UTP + Ammonia <=> ADP + Orthophosphate + CTP (R00571, EC 6.3.4.2). Catalysed by CTP synthase: ATSB10_07890. Alternatively: ATP + UTP + L-Glutamine + H2O <=> ADP + Orthophosphate + CTP + L-Glutamate (R00573, EC 6.3.4.2). Catalysed by CTP synthase: ATSB10_07890.
4. CTP <=> CDP. ATP + CDP <=> ADP + CTP (R00570, EC 2.7.4.6). Catalysed by nucleoside-diphosphate kinase: ATSB10_10890.

[Reaction sequence 31]
1. L-Tyrosine <=> 3-(4-Hydroxyphenyl)pyruvate. L-Tyrosine + 2-Oxoglutarate <=> 3-(4-Hydroxyphenyl)pyruvate + L-Glutamate (R00734, EC 2.6.1.1, 2.6.1.57, 2.6.1.9). Catalysed by aspartate aminotransferase: ATSB10_02080; histidinol-phosphate aminotransferase: ATSB10_07680; aromatic-amino-acid transaminase: ATSB10_26560.
2. 3-(4-Hydroxyphenyl)pyruvate <=> Homogentisate. 3-(4-Hydroxyphenyl)pyruvate + Oxygen <=> Homogentisate + CO2 (R02521, EC 1.13.11.27). Catalysed by 4-hydroxyphenylpyruvate dioxygenase: ATSB10_35730.
3. Homogentisate <=> 4-Maleylacetoacetate. Homogentisate + Oxygen <=> 4-Maleylacetoacetate (R02519, EC 1.13.11.5). Catalysed by homogentisate 1,2-dioxygenase: ATSB10_35740.
4. 4-Maleylacetoacetate <=> 4-Fumarylacetoacetate (R03181, EC 5.2.1.2). Catalysed by maleylacetoacetate isomerase: ATSB10_36050.
5. 4-Fumarylacetoacetate <=> Acetoacetate + Fumarate. Acetoacetate + Fumarate <=> 4-Fumarylacetoacetate + H2O (R01364, EC 3.7.1.2). Catalysed by fumarylacetoacetate (FAA) hydrolase: ATSB10_35750.

[Reaction sequence 32]
1. L-Histidine <=> Urocanate. L-Histidine <=> Urocanate + Ammonia (R01168, EC 4.3.1.3). Catalysed by histidine ammonia-lyase: ATSB10_05400.
2. Urocanate <=> 4-Imidazolone-5-propanoate. 4-Imidazolone-5-propanoate <=> Urocanate + H2O (R02914, EC 4.2.1.49). Catalysed by urocanate hydratase: ATSB10_03810.
3. 4-Imidazolone-5-propanoate <=> N-Formimino-L-glutamate. 4-Imidazolone-5-propanoate + H2O <=> N-Formimino-L-glutamate (R02288, EC 3.5.2.7). Catalysed by imidazolonepropionase: ATSB10_03520.
4. N-Formimino-L-glutamate <=> N-Formyl-L-glutamate. N-Formimino-L-glutamate + H2O <=> N-Formyl-L-glutamate + Ammonia (R02286, EC 3.5.3.13). Catalysed by formimidoylglutamate deiminase: ATSB10_03550.
5. N-Formyl-L-glutamate <=> L-Glutamate. N-Formyl-L-glutamate + H2O <=> Formate + L-Glutamate (R00525, EC 3.5.1.68). Catalysed by N-formylglutamate deformylase: ATSB10_16790.

[Reaction sequence 33]
1. L-Valine <=> 3-Methyl-2-oxobutanoic acid. Reaction R01214 (ATSB10_23460, ATSB10_31230), as in step 5 of reaction sequence 7.
2. 3-Methyl-2-oxobutanoic acid <=> 2-Dehydropantoate. 5,10-Methylenetetrahydrofolate + 3-Methyl-2-oxobutanoic acid + H2O <=> Tetrahydrofolate + 2-Dehydropantoate (R01226, EC 2.1.2.11). Catalysed by 3-methyl-2-oxobutanoate hydroxymethyltransferase: ATSB10_12360.
3. 2-Dehydropantoate <=> (R)-Pantoate. (R)-Pantoate + NADP+ <=> 2-Dehydropantoate + NADPH + H+ (R02472, EC 1.1.1.169). Catalysed by 2-dehydropantoate 2-reductase: ATSB10_13910.
4. New starting compound: L-Aspartate <=> beta-Alanine. L-Aspartate <=> beta-Alanine + CO2 (R00489, EC 4.1.1.11). Catalysed by aspartate 1-decarboxylase: ATSB10_12340.
5. (R)-Pantoate + beta-Alanine <=> Pantothenate. ATP + (R)-Pantoate + beta-Alanine <=> AMP + Diphosphate + Pantothenate (R02473, EC 6.3.2.1). Catalysed by pantoate--beta-alanine ligase: ATSB10_12350.

[Reaction sequence 34]
1. Pantothenate <=> D-4'-Phosphopantothenate. ATP + Pantothenate <=> ADP + D-4'-Phosphopantothenate (R03018, EC 2.7.1.33). Catalysed by type III pantothenate kinase: ATSB10_35560.
2. D-4'-Phosphopantothenate <=> (R)-4'-Phosphopantothenoyl-L-cysteine. CTP + D-4'-Phosphopantothenate + L-Cysteine <=> CMP + Diphosphate + (R)-4'-Phosphopantothenoyl-L-cysteine (R04231, EC 6.3.2.5). Catalysed by phosphopantothenoylcysteine decarboxylase / phosphopantothenate---cysteine ligase: ATSB10_30690.
3. (R)-4'-Phosphopantothenoyl-L-cysteine <=> Pantetheine 4'-phosphate. (R)-4'-Phosphopantothenoyl-L-cysteine <=> Pantetheine 4'-phosphate + CO2 (R03269, EC 4.1.1.36). Catalysed by phosphopantothenoylcysteine decarboxylase / phosphopantothenate---cysteine ligase: ATSB10_30690.
4. Pantetheine 4'-phosphate <=> Dephospho-CoA. ATP + Pantetheine 4'-phosphate <=> Diphosphate + Dephospho-CoA (R03035, EC 2.7.7.3). Catalysed by pantetheine-phosphate adenylyltransferase: ATSB10_00840.
5. Dephospho-CoA <=> CoA. ATP + Dephospho-CoA <=> ADP + CoA (R00130, EC 2.7.1.24). Catalysed by dephospho-CoA kinase: ATSB10_21260.

[Reaction sequence 35]
1. Pimeloyl-[acyl-carrier protein] <=> 8-Amino-7-oxononanoate. Pimeloyl-[acyl-carrier protein] + L-Alanine <=> 8-Amino-7-oxononanoate + Acyl-carrier protein + CO2 (R10124, EC 2.3.1.47). Catalysed by 8-amino-7-oxononanoate synthase: ATSB10_31080.
2. New starting compound: Pimeloyl-CoA <=> 8-Amino-7-oxononanoate. Pimeloyl-CoA + L-Alanine <=> 8-Amino-7-oxononanoate + CoA + CO2 (R03210, EC 2.3.1.47). Catalysed by 8-amino-7-oxononanoate synthase: ATSB10_31080.
3. 8-Amino-7-oxononanoate <=> 7,8-Diaminononanoate. S-Adenosyl-L-methionine + 8-Amino-7-oxononanoate <=> S-Adenosyl-4-methylthio-2-oxobutanoate + 7,8-Diaminononanoate (R03231, EC 2.6.1.62). Catalysed by adenosylmethionine---8-amino-7-oxononanoate aminotransferase: ATSB10_21600.
4. 7,8-Diaminononanoate <=> Dethiobiotin. ATP + 7,8-Diaminononanoate + CO2 <=> ADP + Orthophosphate + Dethiobiotin (R03182, EC 6.3.3.3). Catalysed by dethiobiotin synthetase: ATSB10_25370.
5. Dethiobiotin <=> Biotin. Dethiobiotin + Sulfur donor + 2 S-Adenosyl-L-methionine + 2 e- + 2 H+ <=> Biotin + 2 L-Methionine + 2 5'-Deoxyadenosine (R01078, EC 2.8.1.6). Catalysed by biotin synthase: ATSB10_31090.

[Reaction sequence 36]
1. D-Galactonate <=> 2-Dehydro-3-deoxy-D-galactonate. D-Galactonate <=> 2-Dehydro-3-deoxy-D-galactonate + H2O (R03033, EC 4.2.1.6). Catalysed by galactonate dehydratase: ATSB10_27660.
2. 2-Dehydro-3-deoxy-D-galactonate <=> 2-Dehydro-3-deoxy-6-phospho-D-galactonate. ATP + 2-Dehydro-3-deoxy-D-galactonate <=> ADP + 2-Dehydro-3-deoxy-6-phospho-D-galactonate (R03387, EC 2.7.1.58). Catalysed by 2-dehydro-3-deoxygalactonokinase: ATSB10_27640.
3. 2-Dehydro-3-deoxy-6-phospho-D-galactonate <=> D-Glyceraldehyde 3-phosphate. 2-Dehydro-3-deoxy-6-phospho-D-galactonate <=> Pyruvate + D-Glyceraldehyde 3-phosphate (R01064, EC 4.1.2.21). Catalysed by 2-dehydro-3-deoxyphosphogalactonate aldolase: ATSB10_27650.
4. D-Glyceraldehyde 3-phosphate <=> 3-Phospho-D-glyceroyl phosphate. Reaction R01061 (ATSB10_35790), as in step 6 of reaction sequence 8.
5. 3-Phospho-D-glyceroyl phosphate <=> 3-Phospho-D-glycerate. Reaction R01512 (ATSB10_36040), as in step 7 of reaction sequence 8.

[Reaction sequence 37]
1. D-Fructose 6-phosphate <=> D-Mannose 6-phosphate. D-Mannose 6-phosphate <=> D-Fructose 6-phosphate (R00772, EC 5.3.1.8). Catalysed by mannose-1-phosphate guanylyltransferase / mannose-6-phosphate isomerase: ATSB10_36250.
2. D-Mannose 6-phosphate <=> D-Mannose 1-phosphate (R01818, EC 5.4.2.8). Catalysed by phosphomannomutase / phosphoglucomutase: ATSB10_30710, ATSB10_36130.
3. D-Mannose 1-phosphate <=> GDP-mannose. GTP + D-Mannose 1-phosphate <=> Diphosphate + GDP-mannose (R00885, EC 2.7.7.13). Catalysed by mannose-1-phosphate guanylyltransferase / mannose-6-phosphate isomerase: ATSB10_36250.
4. GDP-mannose <=> GDP-4-dehydro-6-deoxy-D-mannose. GDP-mannose <=> GDP-4-dehydro-6-deoxy-D-mannose + H2O (R00888, EC 4.2.1.47). Catalysed by GDPmannose 4,6-dehydratase: ATSB10_36220.
5. GDP-4-dehydro-6-deoxy-D-mannose <=> GDP-4-amino-4,6-dideoxy-alpha-D-mannose. GDP-4-amino-4,6-dideoxy-alpha-D-mannose + 2-Oxoglutarate <=> GDP-4-dehydro-6-deoxy-D-mannose + L-Glutamate (R10460, EC 2.6.1.102). Catalysed by perosamine synthetase: ATSB10_35930.

[Reaction sequence 38]
1. L-Methionine <=> S-Adenosyl-L-methionine. Reaction R00177 (ATSB10_23110), as in step 1 of reaction sequence 14.
2. S-Adenosyl-L-methionine <=> S-Adenosyl-L-homocysteine. S-Adenosyl-L-methionine + DNA cytosine <=> S-Adenosyl-L-homocysteine + 5-Methylcytosine in DNA (R04858, EC 2.1.1.37). Catalysed by DNA (cytosine-5)-methyltransferase 1: ATSB10_31670.
3. S-Adenosyl-L-homocysteine <=> L-Homocysteine. S-Adenosyl-L-homocysteine + H2O <=> Adenosine + L-Homocysteine (R00192, EC 3.13.2.1). Catalysed by adenosylhomocysteinase: ATSB10_23300.
4. L-Serine + L-Homocysteine <=> L-Cystathionine. L-Serine + L-Homocysteine <=> L-Cystathionine + H2O (R01290, EC 4.2.1.22). Catalysed by cystathionine beta-synthase: ATSB10_36100.

[Reaction sequence 39]
1. IMP <=> N6-(1,2-Dicarboxyethyl)-AMP. GTP + IMP + L-Aspartate <=> GDP + Orthophosphate + N6-(1,2-Dicarboxyethyl)-AMP (R01135, EC 6.3.4.4). Catalysed by adenylosuccinate synthase: ATSB10_02510.
2. N6-(1,2-Dicarboxyethyl)-AMP <=> AMP. N6-(1,2-Dicarboxyethyl)-AMP <=> Fumarate + AMP (R01083, EC 4.3.2.2). Catalysed by adenylosuccinate lyase: ATSB10_06270.
3. AMP <=> ADP. ATP + AMP <=> 2 ADP (R00127, EC 2.7.4.3). Catalysed by adenylate kinase: ATSB10_34150.
4. ADP <=> ATP. ATP + NDP <=> ADP + Nucleoside triphosphate (R00331, EC 2.7.4.6). Catalysed by nucleoside-diphosphate kinase: ATSB10_10890.

[Reaction sequence 40]
1. D-Ribulose 5-phosphate <=> D-Arabinose 5-phosphate. D-Arabinose 5-phosphate <=> D-Ribulose 5-phosphate (R01530, EC 5.3.1.13). Catalysed by arabinose-5-phosphate isomerase: ATSB10_38560.
2. D-Arabinose 5-phosphate <=> 3-Deoxy-D-manno-octulosonate 8-phosphate. 3-Deoxy-D-manno-octulosonate 8-phosphate + Orthophosphate <=> Phosphoenolpyruvate + D-Arabinose 5-phosphate + H2O (R03254, EC 2.5.1.55). Catalysed by 2-dehydro-3-deoxyphosphooctonate aldolase (KDO 8-P synthase): ATSB10_07900.
3. 3-Deoxy-D-manno-octulosonate 8-phosphate <=> 3-Deoxy-D-manno-octulosonate. 3-Deoxy-D-manno-octulosonate 8-phosphate + H2O <=> 3-Deoxy-D-manno-octulosonate + Orthophosphate (R03350, EC 3.1.3.45). Catalysed by 3-deoxy-D-manno-octulosonate 8-phosphate phosphatase (KDO 8-P phosphatase): ATSB10_38550.
4. 3-Deoxy-D-manno-octulosonate <=> CMP-3-deoxy-D-manno-octulosonate. CTP + 3-Deoxy-D-manno-octulosonate <=> Diphosphate + CMP-3-deoxy-D-manno-octulosonate (R03351, EC 2.7.7.38). Catalysed by 3-deoxy-manno-octulosonate cytidylyltransferase (CMP-KDO synthetase): ATSB10_06640.

[Reaction sequence 41]
1. beta-D-Glucose 6-phosphate <=> D-Glucono-1,5-lactone 6-phosphate. Reaction R02736 (ATSB10_00690, ATSB10_28410), as in step 1 of reaction sequence 6.
2. D-Glucono-1,5-lactone 6-phosphate <=> 6-Phospho-D-gluconate. Reaction R02035 (ATSB10_28400), as in step 2 of reaction sequence 6.
3. 6-Phospho-D-gluconate <=> 2-Dehydro-3-deoxy-6-phospho-D-gluconate. 6-Phospho-D-gluconate <=> 2-Dehydro-3-deoxy-6-phospho-D-gluconate + H2O (R02036, EC 4.2.1.12). Catalysed by phosphogluconate dehydratase: ATSB10_28390.
4. 2-Dehydro-3-deoxy-6-phospho-D-gluconate <=> D-Glyceraldehyde 3-phosphate + Pyruvate (R05605, EC 4.1.2.14). Catalysed by 2-dehydro-3-deoxyphosphogluconate aldolase / (4S)-4-hydroxy-2-oxoglutarate aldolase: ATSB10_28380.

[Reaction sequence 42]
1. Sulfate <=> Adenylyl sulfate. ATP + Sulfate <=> Diphosphate + Adenylyl sulfate (R00529, EC 2.7.7.4). Catalysed by bifunctional enzyme CysN/CysC: ATSB10_35770; sulfate adenylyltransferase subunit 2: ATSB10_31980, ATSB10_35760.
2. Adenylyl sulfate <=> 3'-Phosphoadenylyl sulfate. ATP + Adenylyl sulfate <=> ADP + 3'-Phosphoadenylyl sulfate (R00509, EC 2.7.1.25). Catalysed by bifunctional enzyme CysN/CysC: ATSB10_35770.
3. 3'-Phosphoadenylyl sulfate <=> Sulfite. Thioredoxin + 3'-Phosphoadenylyl sulfate <=> Thioredoxin disulfide + Sulfite + Adenosine 3',5'-bisphosphate (R02021, EC 1.8.4.8). Catalysed by phosphoadenosine phosphosulfate reductase: ATSB10_06140.
4. Sulfite <=> Hydrogen sulfide. Hydrogen sulfide + 3 NADP+ + 3 H2O <=> Sulfite + 3 NADPH + 3 H+ (R00858, EC 1.8.1.2). Catalysed by sulfite reductase (NADPH) flavoprotein alpha-component: ATSB10_06120; sulfite reductase (NADPH) hemoprotein beta-component: ATSB10_06130.

[Reaction sequence 43]
1. alpha-D-Glucose <=> alpha-D-Glucose 6-phosphate. Reaction R01786 (ATSB10_26070, ATSB10_31400), as in step 1 of reaction sequence 8. Alternatively: Reaction R02189 (ATSB10_00740), as in step 1 of reaction sequence 8.
2. alpha-D-Glucose 6-phosphate <=> D-Glucose 1-phosphate. D-Glucose 1-phosphate <=> alpha-D-Glucose 6-phosphate (R00959, EC 5.4.2.2). Catalysed by phosphoglucomutase: ATSB10_00710; phosphomannomutase / phosphoglucomutase: ATSB10_30710, ATSB10_36130.
3. D-Glucose 1-phosphate <=> UDP-glucose. UTP + D-Glucose 1-phosphate <=> Diphosphate + UDP-glucose (R00289, EC 2.7.7.9). Catalysed by UTP--glucose-1-phosphate uridylyltransferase: ATSB10_11160.

[Reaction sequence 44]
1. Glycine + Lipoylprotein <=> [Protein]-S8-aminomethyldihydrolipoyllysine + CO2 (R03425, EC 1.4.4.2). Catalysed by glycine cleavage system P protein (glycine dehydrogenase): ATSB10_02890.
2. [Protein]-S8-aminomethyldihydrolipoyllysine + Tetrahydrofolate <=> Dihydrolipoylprotein + 5,10-Methylenetetrahydrofolate + Ammonia (R04125, EC 2.1.2.10). Catalysed by glycine cleavage system T protein (aminomethyltransferase): ATSB10_36380.
3. Dihydrolipoylprotein <=> Lipoylprotein. Dihydrolipoylprotein + NAD+ <=> Lipoylprotein + NADH + H+ (R03815, EC 1.8.1.4). Catalysed by dihydrolipoyl dehydrogenase: ATSB10_06070, ATSB10_24740.
4. From the substrate of step 2: Glycine + Tetrahydrofolate <=> Ammonia + 5,10-Methylenetetrahydrofolate. Glycine + Tetrahydrofolate + NAD+ <=> 5,10-Methylenetetrahydrofolate + Ammonia + CO2 + NADH + H+ (R01221, EC 1.4.1.27). Catalysed by glycine cleavage system P protein (glycine dehydrogenase): ATSB10_02890; dihydrolipoyl dehydrogenase: ATSB10_06070, ATSB10_24740; glycine cleavage system T protein (aminomethyltransferase): ATSB10_36380; glycine cleavage system H protein: ATSB10_36390.

[Reaction sequence 45]
1. 3-Methyl-2-oxobutanoic acid + Acetyl-CoA <=> alpha-Isopropylmalate. alpha-Isopropylmalate + CoA <=> Acetyl-CoA + 3-Methyl-2-oxobutanoic acid + H2O (R01213, EC 2.3.3.13). Catalysed by 2-isopropylmalate synthase: ATSB10_31240.
2. alpha-Isopropylmalate => (2R,3S)-3-Isopropylmalate. alpha-Isopropylmalate <=> 2-Isopropylmaleate + H2O (R03968, EC 4.2.1.33). Catalysed by 3-isopropylmalate/(R)-2-methylmalate dehydratase large subunit: ATSB10_31220; 3-isopropylmalate/(R)-2-methylmalate dehydratase small subunit: ATSB10_31210. Then: (2R,3S)-3-Isopropylmalate <=> 2-Isopropylmaleate + H2O (R04001, EC 4.2.1.33). Catalysed by 3-isopropylmalate/(R)-2-methylmalate dehydratase large subunit: ATSB10_31220; 3-isopropylmalate/(R)-2-methylmalate dehydratase small subunit: ATSB10_31210.
3. (2R,3S)-3-Isopropylmalate <=> 4-Methyl-2-oxopentanoate. (2R,3S)-3-Isopropylmalate + NAD+ <=> (2S)-2-Isopropyl-3-oxosuccinate + NADH + H+ (R04426, EC 1.1.1.85). Catalysed by 3-isopropylmalate dehydrogenase: ATSB10_31200. Then: 4-Methyl-2-oxopentanoate + CO2 <=> (2S)-2-Isopropyl-3-oxosuccinate (R01652). Non-enzymatic.

[Reaction sequence 46 (genes listed for only part of it)]
1. Acetyl-CoA <=> Malonyl-CoA. ATP + Acetyl-CoA + HCO3- <=> ADP + Orthophosphate + Malonyl-CoA (R00742, EC 6.4.1.2). Catalysed by acetyl-CoA carboxylase, biotin carboxylase subunit: ATSB10_33760; acetyl-CoA carboxylase carboxyl transferase subunit alpha: ATSB10_18840; acetyl-CoA carboxylase carboxyl transferase subunit beta: ATSB10_03420; acetyl-CoA carboxylase biotin carboxyl carrier protein: ATSB10_33770.
2. Malonyl-CoA <=> Malonyl-[acyl-carrier protein]. Malonyl-CoA + Acyl-carrier protein <=> CoA + Malonyl-[acyl-carrier protein] (R01626, EC 2.3.1.39). Catalysed by [acyl-carrier-protein] S-malonyltransferase: ATSB10_05610.
3. From the substrate of step 1: Acetyl-CoA <=> Acetyl-[acyl-carrier protein]. Reaction R01624. No gene is listed for this step.
4. Acetyl-[acyl-carrier protein] + Malonyl-[acyl-carrier protein] <=> Acetoacetyl-[acp]. Reaction R04355 (ATSB10_15260, ATSB10_15350, ATSB10_27030, ATSB10_27990, ATSB10_05650, ATSB10_15250), as in step 1 of reaction sequence 1.
* Alternative to steps 3-4: Acetyl-CoA + Malonyl-[acyl-carrier protein] <=> Acetoacetyl-[acp]. Acetyl-CoA + Malonyl-[acyl-carrier protein] <=> Acetoacetyl-[acp] + CoA + CO2 (R10707, EC 2.3.1.180). Catalysed by 3-oxoacyl-[acyl-carrier-protein] synthase III: ATSB10_05600, ATSB10_21110, ATSB10_21150.

[Reaction sequence 47]
1. D-Glucose 1-phosphate <=> dTDP-glucose. dTTP + D-Glucose 1-phosphate <=> Diphosphate + dTDP-glucose (R02328, EC 2.7.7.24). Catalysed by glucose-1-phosphate thymidylyltransferase: ATSB10_36160.
2. dTDP-glucose <=> dTDP-4-oxo-6-deoxy-D-glucose. dTDP-glucose <=> dTDP-4-oxo-6-deoxy-D-glucose + H2O (R06513, EC 4.2.1.46). Catalysed by dTDP-glucose 4,6-dehydratase: ATSB10_36170.
3. dTDP-4-oxo-6-deoxy-D-glucose <=> dTDP-4-dehydro-beta-L-rhamnose (R06514, EC 5.1.3.13). Catalysed by dTDP-4-dehydrorhamnose 3,5-epimerase: ATSB10_36150.
4. dTDP-4-dehydro-beta-L-rhamnose <=> dTDP-L-rhamnose. dTDP-L-rhamnose + NADP+ <=> dTDP-4-dehydro-beta-L-rhamnose + NADPH + H+ (R02777, EC 1.1.1.133). Catalysed by dTDP-4-dehydrorhamnose reductase: ATSB10_36140.

[Reaction sequence 48]
1. Octanoyl-[acp] <=> [Lipoyl-carrier protein E2]-N6-octanoyl-L-lysine. Octanoyl-[acp] + Lipoyl-carrier protein E2 <=> [Lipoyl-carrier protein E2]-N6-octanoyl-L-lysine + Acyl-carrier protein (R12427, EC 2.3.1.181). Catalysed by lipoyl(octanoyl) transferase: ATSB10_34420.
2. [Lipoyl-carrier protein E2]-N6-octanoyl-L-lysine <=> Enzyme N6-(dihydrolipoyl)lysine. [Lipoyl-carrier protein E2]-N6-octanoyl-L-lysine + [Fe-S] cluster scaffold protein carrying a [4Fe-4S]2+ cluster + 2 S-Adenosyl-L-methionine + 2 Reduced [2Fe-2S] ferredoxin + 8 H+ <=> Enzyme N6-(dihydrolipoyl)lysine + [Fe-S] cluster scaffold protein + 2 Hydrogen sulfide + 4 Fe2+ + 2 L-Methionine + 2 5'-Deoxyadenosine + 2 Oxidized [2Fe-2S] ferredoxin (R12423, EC 2.8.1.8). Catalysed by lipoyl synthase: ATSB10_34430.
3. From the substrate of step 1: Octanoyl-[acp] <=> [Glycine cleavage system H]-N6-octanoyl-L-lysine. Octanoyl-[acp] + Glycine cleavage system H <=> [Glycine cleavage system H]-N6-octanoyl-L-lysine + Acyl-carrier protein (R12428, EC 2.3.1.181). Catalysed by lipoyl(octanoyl) transferase: ATSB10_34420.
4. [Glycine cleavage system H]-N6-octanoyl-L-lysine <=> Dihydrolipoylprotein. [Glycine cleavage system H]-N6-octanoyl-L-lysine + [Fe-S] cluster scaffold protein carrying a [4Fe-4S]2+ cluster + 2 S-Adenosyl-L-methionine + 2 Reduced [2Fe-2S] ferredoxin + 8 H+ <=> Dihydrolipoylprotein + [Fe-S] cluster scaffold protein + 2 Hydrogen sulfide + 4 Fe2+ + 2 L-Methionine + 2 5'-Deoxyadenosine + 2 Oxidized [2Fe-2S] ferredoxin (R12424, EC 2.8.1.8). Catalysed by lipoyl synthase: ATSB10_34430.

[Reaction sequence 49]
1. UDP-N-acetyl-alpha-D-glucosamine <=> UDP-N-acetyl-2-amino-2-deoxy-D-glucuronate. UDP-N-acetyl-alpha-D-glucosamine + 2 NAD+ + H2O <=> UDP-N-acetyl-2-amino-2-deoxy-D-glucuronate + 2 NADH + 2 H+ (R00421, EC 1.1.1.136). Catalysed by UDP-N-acetyl-D-glucosamine/UDP-N-acetyl-D-galactosamine dehydrogenase: ATSB10_35240.
2. UDP-N-acetyl-2-amino-2-deoxy-D-glucuronate <=> UDP-N-acetyl-D-galactosaminuronic acid (R08706, EC 5.1.3.45). Catalysed by UDP-N-acetylglucosamine/UDP-N-acetyl-alpha-D-glucosaminouronate 4-epimerase: ATSB10_35250.
3. From the substrate of step 1: UDP-N-acetyl-alpha-D-glucosamine <=> UDP-N-acetyl-D-galactosamine (R00418, EC 5.1.3.7). Catalysed by UDP-N-acetylglucosamine/UDP-N-acetyl-alpha-D-glucosaminouronate 4-epimerase: ATSB10_35250.
4. UDP-N-acetyl-D-galactosamine <=> UDP-N-acetyl-D-galactosaminuronic acid. UDP-N-acetyl-D-galactosamine + 2 NAD+ + H2O <=> UDP-N-acetyl-D-galactosaminuronic acid + 2 NADH + 2 H+ (R06894, EC 1.1.1.-). Catalysed by UDP-N-acetyl-D-glucosamine/UDP-N-acetyl-D-galactosamine dehydrogenase: ATSB10_35240.

[Reaction sequence 50]
1. 1,6-Anhydro-N-acetyl-beta-muramate <=> N-Acetylmuramic acid 6-phosphate. ATP + 1,6-Anhydro-N-acetyl-beta-muramate + H2O <=> ADP + N-Acetylmuramic acid 6-phosphate (R12755, EC 2.7.1.170). Catalysed by anhydro-N-acetylmuramic acid kinase: ATSB10_30770.
2. N-Acetylmuramic acid 6-phosphate <=> N-Acetylmuramate. N-Acetylmuramic acid 6-phosphate + H2O <=> N-Acetylmuramate + Orthophosphate (R11785, EC 3.1.3.105). Catalysed by N-acetyl-D-muramate 6-phosphate phosphatase: ATSB10_16520.
3. N-Acetylmuramate <=> N-Acetylmuramic acid alpha-1-phosphate. N-Acetylmuramate + ATP <=> N-Acetylmuramic acid alpha-1-phosphate + ADP (R11024, EC 2.7.1.221). Catalysed by N-acetylmuramate 1-kinase: ATSB10_18030.
4. N-Acetylmuramic acid alpha-1-phosphate <=> UDP-N-acetylmuramate. N-Acetylmuramic acid alpha-1-phosphate + UTP <=> UDP-N-acetylmuramate + Diphosphate (R11025, EC 2.7.7.99). Catalysed by N-acetyl-alpha-D-muramate 1-phosphate uridylyltransferase: ATSB10_18040.

[Reaction sequence 51]
1. Chorismate <=> Prephenate (R01715, EC 5.4.99.5). Catalysed by chorismate mutase / prephenate dehydratase: ATSB10_06620.
2. Prephenate <=> Phenylpyruvate. Prephenate <=> Phenylpyruvate + H2O + CO2 (R01373, EC 4.2.1.51). Catalysed by chorismate mutase / prephenate dehydratase: ATSB10_06620.
3. Phenylpyruvate <=> L-Phenylalanine. L-Phenylalanine + 2-Oxoglutarate <=> Phenylpyruvate + L-Glutamate (R00694, EC 2.6.1.1, 2.6.1.57, 2.6.1.9). Catalysed by aspartate aminotransferase: ATSB10_02080; histidinol-phosphate aminotransferase: ATSB10_07680; aromatic-amino-acid transaminase: ATSB10_26560.

The pathway described above: Metabolic pathways - Dyella thiooxydans
KEGG pathway dtx01100
